EMBL GEMs Fulvimarina pelagi HTCC2506: Aromatic Compounds Degradation, B Ketoadipate pathway
Organism: Fulvimarina pelagi HTCC2506
6 reactions and 3 genes.
The model file names no subsystems; reactions are grouped by the subsystem or pathway that their identifiers have in BiGG, VMH, KEGG or MetaCyc, so a group may be only a fragment of its pathway.

- 3-Dehydroshikimate => H2O + 3,4-Dihydroxybenzoate in the cytosol. Dehydroshikimate dehydratase (EC 4.2.1.118), encoded by WP_050765085.1.
- O2 + 3,4-Dihydroxybenzoate => 2 H+ + Cis,cis-Butadiene-1,2,4-tricarboxylate in the cytosol. Protocatechuate 3 4 dioxygenase (EC 1.13.11.3), no gene assigned.
- H+ + Cis,cis-Butadiene-1,2,4-tricarboxylate => 4-Carboxymuconolactone in the cytosol. MUCCY kt (EC 5.5.1.2), no gene assigned.
- H+ + 4-Carboxymuconolactone => CO2 + 5-Oxo-4,5-dihydrofuran-2-acetate in the cytosol. 4CMLCL kt (EC 4.1.1.44), no gene assigned.
- H2O + 5-Oxo-4,5-dihydrofuran-2-acetate => H+ + 3-Oxoadipate in the cytosol. 3-oxoadipate enol-lactone hydrolase (EC 3.1.1.24), encoded by WP_007067645.1 or WP_081448282.1.
- Succinyl-CoA + 3-Oxoadipate => 3-Oxoadipyl-CoA + Succinate in the cytosol. 3-oxoadipate CoA-transferase (EC 2.8.3.6), no gene assigned.

Genes: WP_050765085.1, WP_007067645.1, WP_081448282.1